Peptide metabolism in Streptococcus agalactiae str Gottschalk 31825
Subsystem of AGORA2 Streptococcus agalactiae str Gottschalk 31825, a genome-scale metabolic model of Streptococcus agalactiae str Gottschalk 31825, version 2.01. It holds 18 reactions and 3 genes.

- L-alanyl-L-aspartate + H2O <-> L-alanine + L-aspartate in the cytosol. Hydrolysis of L-alanyl-L-aspartate (EC 3.4.11.23), encoded by (SAG0213_RS112925 or QOR44_RS04050) or SAG0213_RS117080.
- L-alanyl-L-glutamine + H2O <-> L-alanine + L-glutamine in the cytosol. Hydrolysis of L-alanyl-L-glutamine (EC 3.4.11.23), encoded by (SAG0213_RS112925 or QOR44_RS04050) or SAG0213_RS117080.
- L-alanyl-L-glutamate + H2O <-> L-alanine + L-glutamate in the cytosol. Hydrolysis of L-alanyl-L-glutamate (EC 3.4.11.23), encoded by (SAG0213_RS112925 or QOR44_RS04050) or SAG0213_RS117080.
- L-alanylglycine + H2O <-> L-alanine + Glycine in the cytosol. Hydrolysis of L-alanylglycine (EC 3.4.11.23), encoded by (SAG0213_RS112925 or QOR44_RS04050) or SAG0213_RS117080.
- L-alanyl-L-histidine + H2O <-> L-alanine + L-histidine in the cytosol. Hydrolysis of L-alanyl-L-histidine (EC 3.4.11.23), encoded by (SAG0213_RS112925 or QOR44_RS04050) or SAG0213_RS117080.
- L-alanyl-L-leucine + H2O <-> L-alanine + L-leucine in the cytosol. Hydrolysis of L-alanyl-L-leucine (EC 3.4.11.23), encoded by (QOR44_RS04050 or SAG0213_RS112925) or SAG0213_RS117080.
- L-alanyl-L-threonine + H2O <-> L-alanine + L-threonine in the cytosol. Hydrolysis of L-alanyl-L-threonine (EC 3.4.11.23), encoded by (QOR44_RS04050 or SAG0213_RS112925) or SAG0213_RS117080.
- H2O + L-methionyl-L-alanine <-> L-alanine + L-methionine in the cytosol. Hydrolysis of L-methionyl-L-alanine (EC 3.4.11.23), encoded by (SAG0213_RS112925 or QOR44_RS04050) or SAG0213_RS117080.
- Glycyl-L-methionine + H2O <-> Glycine + L-methionine in the cytosol. Hydrolysis of Glycyl-L-methionine (EC 3.4.11.23), encoded by (QOR44_RS04050 or SAG0213_RS112925) or SAG0213_RS117080.
- Glycyl-L-asparagine + H2O <-> L-asparagine + Glycine in the cytosol. Hydrolysis of Glycyl-L-asparagine (EC 3.4.11.23), encoded by (SAG0213_RS112925 or QOR44_RS04050) or SAG0213_RS117080.
- Glycyl-L-aspartate + H2O <-> L-aspartate + Glycine in the cytosol. Hydrolysis of Glycyl-L-aspartate (EC 3.4.11.23), encoded by (QOR44_RS04050 or SAG0213_RS112925) or SAG0213_RS117080.
- Glycyl-L-glutamine + H2O <-> L-glutamine + Glycine in the cytosol. Hydrolysis of Glycyl-L-glutamine (EC 3.4.11.23), encoded by (SAG0213_RS112925 or QOR44_RS04050) or SAG0213_RS117080.
- Glycyl-L-glutamate + H2O <-> L-glutamate + Glycine in the cytosol. Hydrolysis of Glycyl-L-glutamate (EC 3.4.11.23), encoded by (SAG0213_RS112925 or QOR44_RS04050) or SAG0213_RS117080.
- Glycylleucine + H2O <-> Glycine + L-leucine in the cytosol. Hydrolysis of Glycylleucine (EC 3.4.11.2), encoded by (QOR44_RS04050 or SAG0213_RS112925) or SAG0213_RS117080.
- Glycylphenylalanine + H2O <-> Glycine + L-phenylalanine in the cytosol. Hydrolysis of Glycylphenylalanine (EC 3.4.11.2), encoded by (SAG0213_RS112925 or QOR44_RS04050) or SAG0213_RS117080.
- Glycylproline + H2O <-> Glycine + L-proline in the cytosol. Hydrolysis of Prolylglycine (EC 3.4.13.18), encoded by (QOR44_RS04050 or SAG0213_RS112925) or SAG0213_RS117080.
- Glycyl-L-tyrosine + H2O <-> Glycine + L-tyrosine in the cytosol. Hydrolysis of Glycyl-L-tyrosine (EC 3.4.11.23), encoded by (QOR44_RS04050 or SAG0213_RS112925) or SAG0213_RS117080.
- Gly-Cys + H2O -> L-cysteine + Glycine in the cytosol. Gly-Cys aminopeptidase, encoded by (SAG0213_RS112925 or QOR44_RS04050) or SAG0213_RS117080.

Genes: SAG0213_RS112925, QOR44_RS04050, SAG0213_RS117080